Cardiolipin Biosynthesis CL(15:0/19:0/i-22:0/24:0) (PW305792)

Organism: Mus musculus
Category: Metabolic
Propagated by homology from PW223818

Reactions among these elements:
1. Dihydroxyacetone phosphate + NADH => Glycerol 3-phosphate + NAD; catalysed by Glycerol-3-phosphate dehydrogenase [NAD(+)], cytoplasmic (Gpd1)
2. CDP-DG(15:0/15:0) + Glycerol 3-phosphate => PGP(15:0/15:0) + Cytidine monophosphate; catalysed by CDP-diacylglycerol--glycerol-3-phosphate 3-phosphatidyltransferase, mitochondrial

Proteins:
Glycerol-3-phosphate dehydrogenase [NAD(+)], cytoplasmic (Gpd1, P13707); Glycerol-3-phosphate dehydrogenase [NAD(+)], cytoplasmic (Gpd1, Q5DTS5); 1-Acyl-sn-glycerol-3-phosphate acyltransferase epsilon (Agpat5, Q9D1E8); 1-acyl-sn-glycerol-3-phosphate acyltransferase epsilon (Agpat5, Q8CGN6); Phosphatidate cytidylyltransferase 2 (Cds2, Q99L43); Phosphatidate cytidylyltransferase 2 (Cds2, Q6NSU1); CDP-diacylglycerol--glycerol-3-phosphate 3-phosphatidyltransferase, mitochondrial (Pgs1, Q8BHF7); CDP-diacylglycerol--glycerol-3-phosphate 3-phosphatidyltransferase, mitochondrial (Pgs1, Q8R4R7); Phosphatidylglycerophosphatase and protein-tyrosine phosphatase 1 (Ptpmt1, Q66GT5); Phosphatidylglycerophosphatase and protein-tyrosine phosphatase 1 (Ptpmt1, Q9D622); Glycerol-3-phosphate acyltransferase; Cardiolipin synthase

Genes in the diagram:
Gpam, Crls1

Metabolites:
CDP-DG(15:0/15:0); Coenzyme A; Cytidine monophosphate; Cytidine triphosphate; Dihydroxyacetone phosphate; Glycerol 3-phosphate; Hydrogen Ion; LysoPA(15:0/0:0); NAD; NADH; Oleoyl-CoA; PA(15:0/15:0); PG(16:0/16:0); PGP(15:0/15:0); Phosphate; Pyrophosphate; Tetradecanoyl-CoA ; Water

Description:
Cardiolipin (CL) is an important component of the inner mitochondrial membrane where it constitutes about 20% of the total lipid composition. It is essential for the optimal function of numerous enzymes that are involved in mitochondrial energy metabolism (Wikipedia). Cardiolipin biosynthesis occurs mainly in the mitochondria, but there also exists an alternative synthesis route for CDP-diacylglycerol that takes place in the endoplasmic reticulum. This second route may supplement this pathway. All membrane-localized enzymes are coloured dark green in the image. First, dihydroxyacetone phosphate (or glycerone phosphate) from glycolysis is used by the cytosolic enzyme glycerol-3-phosphate dehydrogenase [NAD(+)] to synthesize sn-glycerol 3-phosphate. Second, the mitochondrial outer membrane enzyme glycerol-3-phosphate acyltransferase esterifies an acyl-group to the sn-1 position of sn-glycerol 3-phosphate to form 1-acyl-sn-glycerol 3-phosphate (lysophosphatidic acid or LPA). Third, the enzyme 1-acyl-sn-glycerol-3-phosphate acyltransferase converts LPA into phosphatidic acid (PA or 1,2-diacyl-sn-glycerol 3-phosphate) by esterifying an acyl-group to the sn-2 position of the glycerol backbone. PA is then transferred to the inner mitochondrial membrane to continue cardiolipin synthesis. Fourth, magnesium-dependent phosphatidate cytidylyltransferase catalyzes the conversion of PA into CDP-diacylglycerol. Fifth, CDP-diacylglycerol--glycerol-3-phosphate 3-phosphatidyltransferase synthesizes phosphatidylglycerophosphate (PGP). Sixth, phosphatidylglycerophosphatase and protein-tyrosine phosphatase dephosphorylates PGP to form phosphatidylglycerol (PG). Last, cardiolipin synthase catalyzes the synthesis of cardiolipin by transferring a phosphatidyl group from a second CDP-diacylglycerol to PG. It requires a divalent metal cation cofactor.